One subsystem of AGORA2 Escherichia coli BCE001 MS16, a genome-scale metabolic model of Escherichia coli BCE001 MS16, version 2.01: 32 reactions and 50 genes.

- 2-Dehydro-3-deoxy-L-pentonate ⇌ glycolaldehyde + Pyruvate in the cytosol. 2-dehydro-3-deoxy-D-pentonate aldolase, encoded by WP_001198699.1.
- 2-Dehydro-3-deoxy-D-fuconate ⇌ (R)-lactaldehyde + Pyruvate in the cytosol. 2-Dehydro-3-deoxy-D-fuconate glycolaldehyde, encoded by WP_001198699.1.
- H+ + (R)-lactaldehyde + NADH ⇌ (R)-propane-1,2-diol + NAD+ in the cytosol. lacaldehyde reductase (R-propane-1,2-diol forming) (EC 1.1.1.77), encoded by ECBCE001MS16_RS14710 or WP_000013588.1.
- H+ + (R)-lactaldehyde + NADPH ⇌ (R)-propane-1,2-diol + NADP+ in the cytosol. Lacaldehyde reductase (R-propane-1,2-diol forming), NADPH (EC 1.1.1.21), encoded by ECBCE001MS16_RS10645.
- D-ribulose 5-phosphate(2-) ⇌ D-Arabinose 5-phosphate in the cytosol. arabinose-5-phosphate isomerase (EC 5.3.1.13), encoded by ECBCE001MS16_RS16970 or ECBCE001MS16_RS14955.
- D-Arabinose + ATP ⇌ ADP + D-Arabinose 5-phosphate + H+ in the cytosol. ATP:D-arabinose 5-phosphotransferase, encoded by ECBCE001MS16_RS20710.
- D-Altronate → 2-Dehydro-3-deoxy-D-gluconate + H2O in the cytosol. altronate hydrolase (EC 4.2.1.7), encoded by ECBCE001MS16_RS16425.
- 2-Dehydro-3-deoxy-D-gluconate + ATP → 2-Dehydro-3-deoxy-D-gluconate 6-phosphate + ADP + H+ in the cytosol. 2-dehydro-3-deoxygluconokinase (EC 2.7.1.178, 2.7.1.45), encoded by ECBCE001MS16_RS19780.
- 2-Dehydro-3-deoxy-D-gluconate + NAD+ ⇌ 2,5-Diketo-3-deoxy-D-gluconate + H+ + NADH in the cytosol. 2-deoxy-D-gluconate 3-dehydrogenase, encoded by WP_000603510.1 or ECBCE001MS16_RS14950.
- L-arabinose ⇌ L-Ribulose in the cytosol. L-arabinose isomerase (EC 5.3.1.4), encoded by (WP_000151734.1 or ECBCE001MS16_RS24525) or (ECBCE001MS16_RS10855 or ECBCE001MS16_RS08530 or WP_001170701.1).
- ATP + D-glucuronate ⇌ 1-Phospho-alpha-D-glucuronate + ADP in the cytosol. ATP:D-glucuronate 1-phosphotransferase, encoded by ECBCE001MS16_RS14725 or WP_000551481.1.
- 2-Deoxy-D-gluconate + NAD+ ⇌ 3-Dehydro-2-deoxy-D-gluconate + H+ + NADH in the cytosol. 2-deoxy-D-gluconate 3-dehydrogenase, encoded by WP_000603510.1 or ECBCE001MS16_RS14950.
- D-ribose ⇌ D-ribulose in the cytosol. D ribose aldose ketose isomerase, encoded by ECBCE001MS16_RS06595.
- L-Galactono-1,4-lactone + O2 ⇌ L-ascorbate + Hydrogen peroxide + H+ in the cytosol. L-Galactono-1,4-lactone:oxygen 3-oxidoreductase, encoded by WP_000853970.1.
- D-gluconate + NAD+ ⇌ 5-Dehydro-D-gluconate + H+ + NADH in the cytosol. D-Gluconate:NAD+ 5-oxidoreductase, encoded by WP_000998695.1.
- gamma-D-Galactonolactone + H2O ⇌ D-Galactonate + H+ in the cytosol. D-Galactono-1,4-lactone hydroxyacylhydrolase, encoded by WP_000635545.1.
- ATP + D-Galacturonate ⇌ ADP + D-Galacturonate 1-phosphate in the cytosol. ATP:D-galacturonate 1-phosphotransferase, encoded by WP_001295424.1.
- D-glucuronate ⇌ D-Fructuronate in the cytosol. glucuronate isomerase (D-glucuronate) (EC 5.3.1.12), encoded by WP_000187441.1 or ECBCE001MS16_RS16430.
- D-Mannonate + NAD+ ⇌ D-Fructuronate + H+ + NADH in the cytosol. Mannonate oxidoreductase (EC 1.1.1.57), encoded by ECBCE001MS16_RS23750 or ECBCE001MS16_RS08350 or WP_000527797.1 or WP_000208180.1 or WP_000848214.1.
- D-Galacturonate ⇌ D-Tagaturonate in the cytosol. glucuronate isomerase (D-galacturonate) (EC 5.3.1.12), encoded by WP_000187441.1 or ECBCE001MS16_RS16430.
- D-Altronate + NAD+ ⇌ H+ + NADH + D-Tagaturonate in the cytosol. tagaturonate reductase (EC 1.1.1.58), encoded by WP_000854624.1 or ECBCE001MS16_RS08205.
- 3-keto-L-gulonate-6-phosphate + H+ → CO2 + L-Xylulose 5-phosphate in the cytosol. 3-keto-L-gulonate 6-phosphate decarboxylase (EC 4.1.1.85), encoded by ECBCE001MS16_RS23215.
- L-Ribulose 5-phosphate ⇌ L-Xylulose 5-phosphate in the cytosol. L-ribulose-5-phosphate 3-epimerase (EC 5.1.3.22, 5.-.-.-), encoded by 1116037.3.3692_38.peg or 1116037.3.4545_37.peg.
- D-Mannonate → 2-Dehydro-3-deoxy-D-gluconate + H2O in the cytosol. D-mannonate hydrolyase (EC 4.2.1.8), encoded by ECBCE001MS16_RS23745 or WP_000438591.1.
- ATP + D-ribulose 5-phosphate(2-) ⇌ ADP + H+ + D-Ribulose 1,5-bisphosphate in the cytosol. ATP:D-ribulose-5-phosphate 1-phosphotransferase (EC 2.7.1.19), encoded by WP_001274680.1 or ECBCE001MS16_RS24135.
- L-Ribulose 5-phosphate ⇌ D-xylulose 5-phosphate(2-) in the cytosol. L-ribulose-phosphate 4-epimerase (EC 5.1.3.4), encoded by WP_000888668.1 or ECBCE001MS16_RS24520.
- ATP + L-xylulose ⇌ ADP + H+ + L-Xylulose 1-phosphate in the cytosol. Rhamnulokinase (EC 2.7.1.5), encoded by ECBCE001MS16_RS21850 or WP_000144052.1.
- UDPglucose ⇌ H2O + UDP-4-dehydro-6-deoxy-D-glucose in the cytosol. UDP-glucose 4,6-hydro-lyase (UDP-4-dehydro-6-deoxy-D-glucose-forming), encoded by WP_000438591.1 or ECBCE001MS16_RS23745.
- H2O + 2 NAD+ + UDPglucose ⇌ 3 H+ + 2 NADH + UDP-D-glucuronate in the cytosol. UDPglucoseNAD+ oxidoreductase (EC 1.1.1.22), encoded by WP_000704805.1 or ECBCE001MS16_RS10770.
- aldehydo-D-xylose ⇌ D-xylulose in the cytosol. xylose isomerase (EC 5.3.1.5), encoded by (ECBCE001MS16_RS20005 or WP_001149592.1) or (WP_000790009.1 or ECBCE001MS16_RS22330).
- 3-dehydro-L-gulonate + NADP+ ⇌ (4R,5S)-4,5,6-trihydroxy-2,3-dioxohexanoate + H+ + NADPH in the cytosol. 3-Dehydro-L-gulonate:NAD+ 2-oxidoreductase (EC 1.1.1.130), encoded by ECBCE001MS16_RS20060 or ECBCE001MS16_RS20060.
- (4R,5S)-4,5,6-trihydroxy-2,3-dioxohexanoate + H+ + NADH → 3-dehydro-L-gulonate + NAD+ in the cytosol. 2,3 dioxo-L-gulonate reductase (EC 1.1.1.-), encoded by ECBCE001MS16_RS20060 or ECBCE001MS16_RS20060.

Subsystem: Pentose and glucuronate interconversions